SRR9220700.asm1 (Gibbons-Lab/2021_microbiome_course_data): Phenylalanine, tyrosine and tryptophan biosynthesis
Organism: an organism or community that the file does not name
5 reactions and 2 genes.
The model file names no subsystems; reactions are grouped by the subsystem or pathway that their identifiers have in BiGG, VMH, KEGG or MetaCyc, so a group may be only a fragment of its pathway.

- L-Glutamate + H+ + Prephenate <-> L-Arogenate + 2-Oxoglutarate in the cytosol. Prephenate transaminase, no gene assigned.
- L-Arogenate -> CO2 + H2O + L-Phenylalanine in the cytosol. L-Arogenate hydro-lyase (EC 4.2.1.51, 4.2.1.91), encoded by k141_47_46.
- 3-(4-Hydroxyphenyl)pyruvate + H+ <-> 4-Hydroxyphenylacetaldehyde + CO2 in the cytosol. C4HP, no gene assigned.
- NADP+ + Quinate <-> 3-Dehydroquinate + H+ + NADPH in the cytosol. Quinate dehydrogenase  NADP, encoded by k141_56_76.
- 3-Dehydroshikimate + H+ + NADH -> NAD+ + Shikimate in the cytosol. SKDH_1, encoded by k141_56_76.

Genes: k141_47_46, k141_56_76